Cardiolipin Biosynthesis CL(22:6(4Z,7Z,10Z,13Z,16Z,19Z)/22:5(4Z,7Z,10Z,13Z,16Z)/22:5(4Z,7Z,10Z,13Z,16Z)/22:6(4Z,7Z,10Z,13Z,16Z,19Z)) (SMP0254595)

Organism: Homo sapiens
Category: Metabolite Pathway / Metabolic

Description
Cardiolipin (CL) is an important component of the inner mitochondrial membrane where it constitutes about 20% of the total lipid composition. It is essential for the optimal function of numerous enzymes that are involved in mitochondrial energy metabolism (Wikipedia). Cardiolipin biosynthesis occurs mainly in the mitochondria, but there also exists an alternative synthesis route for CDP-diacylglycerol that takes place in the endoplasmic reticulum. This second route may supplement this pathway. All membrane-localized enzymes are coloured dark green in the image. First, dihydroxyacetone phosphate (or glycerone phosphate) from glycolysis is used by the cytosolic enzyme glycerol-3-phosphate dehydrogenase [NAD(+)] to synthesize sn-glycerol 3-phosphate. Second, the mitochondrial outer membrane enzyme glycerol-3-phosphate acyltransferase esterifies an acyl-group to the sn-1 position of sn-glycerol 3-phosphate to form 1-acyl-sn-glycerol 3-phosphate (lysophosphatidic acid or LPA). Third, the enzyme 1-acyl-sn-glycerol-3-phosphate acyltransferase converts LPA into phosphatidic acid (PA or 1,2-diacyl-sn-glycerol 3-phosphate) by esterifying an acyl-group to the sn-2 position of the glycerol backbone. PA is then transferred to the inner mitochondrial membrane to continue cardiolipin synthesis. Fourth, magnesium-dependent phosphatidate cytidylyltransferase catalyzes the conversion of PA into CDP-diacylglycerol. Fifth, CDP-diacylglycerol--glycerol-3-phosphate 3-phosphatidyltransferase synthesizes phosphatidylglycerophosphate (PGP). Sixth, phosphatidylglycerophosphatase and protein-tyrosine phosphatase dephosphorylates PGP to form phosphatidylglycerol (PG). Last, cardiolipin synthase catalyzes the synthesis of cardiolipin by transferring a phosphatidyl group from a second CDP-diacylglycerol to PG. It requires a divalent metal cation cofactor.

References
PMID 16678169, PMID 21173190, PMID 22409430, PMID 16460752, PMID 24549054, PMID 7772607, PMID 14702039, PMID 17974005